Path2Models BMID000000140695: Reactions with no subsystem
Organism: Erysipelothrix rhusiopathiae (strain Fujisawa)
8 reactions and 12 genes.

1. citrate oxaloacetate-lyase (forming acetate from the pro-S carboxymethyl group of citrate) (MNXR1171_i), EC 4.1.3.6
   citrate ⇌ acetate + oxaloacetate  (intracellular)
   Genes: citD [ERH_0751] or ERH_RS03825 [ERH_0752] or citF [ERH_0753]
   KEGG R00362

2. O3-acetyl-L-serine:thiosulfate 2-amino-2-carboxyethyltransferase (reducing, L-cysteine-forming) (MNXR15807_i), EC 2.5.1.47, 2.5.1.49, 4.2.99.8
   H(+) + thioredoxin + trioxidosulfanidosulfate(1-) + O-acetyl-L-serine zwitterion ⇌ thioredoxin disulfide + acetate + L-cysteine zwitterion + HSO(3)(-)  (intracellular)
   Genes: cysK [ERH_0469]
   KEGG R04859

3. 2-Propyn-1-al:NAD+ oxidoreductase (MNXR15207_i), EC 1.2.1.3
   H2O + prop-2-ynal + NAD(+) ⇌ 2 H(+) + NADH(2-) + propynoate  (intracellular)
   Genes: ERH_RS08530 [ERH_1664]
   KEGG R02940

4. pyruvate:NAD+ 2-oxidoreductase (CoA-acetylating) (MNXR4132_i), EC 1.2.1.-, 1.2.1.51, 1.2.4.1, 1.8.1.4, 2.3.1.12
   CoA + pyruvate + NAD(+) ⇌ NADH(2-) + CO(2) + acetyl-CoA(4-)  (intracellular)
   Genes: pflB [ERH_0397] or pdhA [ERH_0438] or ERH_RS02285 [ERH_0439] or ERH_RS02290 [ERH_0440] or lpdA [ERH_0441]
   KEGG R00209

5. 2-Oxoglutarate dehydrogenase complex (MNXR595_i), EC 1.2.1.52, 1.2.4.2, 1.8.1.4, 2.3.1.61
   CoA + 2-oxoglutarate + NAD(+) ⇌ NADH(2-) + CO(2) + succinyl-CoA(5-)  (intracellular)
   Genes: lpdA [ERH_0441]
   KEGG R08549

6. 2-oxoglutarate:[dihydrolipoyllysine-residue succinyltransferase]-lipoyllysine 2-oxidoreductase (decarboxylating, acceptor-succinylating) (MNXR48458_i), EC 1.2.4.2
   2 H(+) + 2-oxoglutarate + Enzyme N6-(lipoyl)lysine ⇌ CO(2) + [Dihydrolipoyllysine-residue succinyltransferase] S-succinyldihydrolipoyllysine  (intracellular)
   Genes: lpdA [ERH_0441]
   KEGG R01700

7. Cystathionine L-homocysteine-lyase (deaminating) (MNXR14767_i), EC 4.4.1.8
   H2O + cystathionine ⇌ homocysteine zwitterion + NH4(+) + pyruvate  (intracellular)
   Genes: ERH_RS06360 [ERH_1231] or ERH_RS06800 [ERH_1325]
   KEGG R01285

8. BIOMASS_REACTION
   glycine + L-tyrosine zwitterion + L-aspartate(1-) + L-lysinium(1+) + L-threonine zwitterion + L-isoleucine zwitterion + L-leucine zwitterion + L-valine zwitterion + L-argininium(1+) + L-asparagine zwitterion + glutamate(1-) + L-glutamine zwitterion + L-proline + L-histidine zwitterion + L-alanine zwitterion + L-serine + L-cysteine zwitterion + L-methionine zwitterion + L-phenylalanine + L-tryptophan zwitterion + AMP + GMP(3-) + CMP + UMP(2-) + dAMP + dGMP(2-) + dCMP(2-) + dTMP + glycogen + ATP → ADP + phosphate + biomass  (biomass)